Biosynthesis of nucleotide sugars - Mycolicibacterium holsaticum
KEGG pathway mhol01250
Organism: Mycolicibacterium holsaticum (Prokaryotes > Bacteria > Actinomycetota > Mycolicibacterium)
Projected from a reference pathway through KEGG orthologs, so not all of it need apply to this organism.
Only part of this genome's gene assignments is listed here.
Class: Pathway map

[UDP-MurNAc biosynthesis, Fru-6P => UDP-MurNAc (module M00995, complete in this genome)]
1) D-Fructose 6-phosphate => D-Glucosamine 6-phosphate. L-Glutamine + D-Fructose 6-phosphate <=> L-Glutamate + D-Glucosamine 6-phosphate (R00768, EC 2.6.1.16). Catalysed by glutamine---fructose-6-phosphate transaminase (isomerizing): glmS (K3U96_20475).
2) D-Glucosamine 6-phosphate => alpha-D-Glucosamine 1-phosphate. alpha-D-Glucosamine 1-phosphate <=> D-Glucosamine 6-phosphate (R02060, EC 5.4.2.10). Catalysed by phosphoglucosamine mutase: glmM (K3U96_20550).
3) alpha-D-Glucosamine 1-phosphate => N-Acetyl-alpha-D-glucosamine 1-phosphate. Acetyl-CoA + alpha-D-Glucosamine 1-phosphate <=> CoA + N-Acetyl-alpha-D-glucosamine 1-phosphate (R05332, EC 2.3.1.157). Catalysed by bifunctional UDP-N-acetylglucosamine pyrophosphorylase / glucosamine-1-phosphate N-acetyltransferase: glmU (K3U96_05410).
4) N-Acetyl-alpha-D-glucosamine 1-phosphate => UDP-N-acetyl-alpha-D-glucosamine. UTP + N-Acetyl-alpha-D-glucosamine 1-phosphate <=> Diphosphate + UDP-N-acetyl-alpha-D-glucosamine (R00416, EC 2.7.7.23). Catalysed by bifunctional UDP-N-acetylglucosamine pyrophosphorylase / glucosamine-1-phosphate N-acetyltransferase: glmU.
5) UDP-N-acetyl-alpha-D-glucosamine => UDP-N-acetyl-3-(1-carboxyvinyl)-D-glucosamine. Phosphoenolpyruvate + UDP-N-acetyl-alpha-D-glucosamine <=> UDP-N-acetyl-3-(1-carboxyvinyl)-D-glucosamine + Orthophosphate (R00660, EC 2.5.1.7). Catalysed by UDP-N-acetylglucosamine 1-carboxyvinyltransferase: murA (K3U96_07560).
6) UDP-N-acetyl-3-(1-carboxyvinyl)-D-glucosamine => UDP-N-acetylmuramate. Reaction R03191 or R03192.

[dTDP-L-Rha biosynthesis, Glc-1P => dTDP-L-Rha (module M00793, complete in this genome)]
1) D-Glucose 1-phosphate => dTDP-glucose. dTTP + D-Glucose 1-phosphate <=> Diphosphate + dTDP-glucose (R02328, EC 2.7.7.24). Catalysed by glucose-1-phosphate thymidylyltransferase: rfbA (K3U96_24185), rfbA (K3U96_24320).
2) dTDP-glucose => dTDP-4-oxo-6-deoxy-D-glucose. Reaction R06513.
3) dTDP-4-oxo-6-deoxy-D-glucose <=> dTDP-4-dehydro-beta-L-rhamnose (R06514, EC 5.1.3.13). Catalysed by dTDP-4-dehydrorhamnose 3,5-epimerase: rfbC (K3U96_20730).
4) dTDP-4-dehydro-beta-L-rhamnose => dTDP-L-rhamnose. dTDP-L-rhamnose + NADP+ <=> dTDP-4-dehydro-beta-L-rhamnose + NADPH + H+ (R02777, EC 1.1.1.133). Catalysed by dTDP-4-dehydrorhamnose reductase: rfbD (K3U96_19410).

[UDP-Galf biosynthesis, UDP-Glc => UDP-Galf (module M01004, complete in this genome)]
1) UDP-glucose <=> UDP-alpha-D-galactose (R00291, EC 5.1.3.2). Catalysed by UDP-glucose 4-epimerase: K3U96_23090.
2) UDP-alpha-D-galactose <=> UDP-alpha-D-galactofuranose (R00505, EC 5.4.99.9). Catalysed by UDP-galactopyranose mutase: glf (K3U96_01585).

[CDP-Abe biosynthesis, Glc-1P => CDP-Abe (module M01030, partly present)]
1) D-Glucose 1-phosphate => CDP-glucose. CTP + D-Glucose 1-phosphate <=> Diphosphate + CDP-glucose (R00956, EC 2.7.7.33). Catalysed by glucose-1-phosphate cytidylyltransferase: rfbF (K3U96_18760).
2) CDP-glucose => CDP-4-dehydro-6-deoxy-D-glucose. CDP-glucose <=> CDP-4-dehydro-6-deoxy-D-glucose + H2O (R02426, EC 4.2.1.45). Catalysed by CDP-glucose 4,6-dehydratase: rfbG (K3U96_18755).
3) CDP-4-dehydro-6-deoxy-D-glucose => CDP-4-dehydro-3,6-dideoxy-D-glucose. Reaction R03391 or R03392.
4) CDP-4-dehydro-3,6-dideoxy-D-glucose => CDP-abequose. Reaction R08711.

[Further reactions]
- D-Fructose 6-phosphate <=> D-Mannose 6-phosphate. D-Mannose 6-phosphate <=> D-Fructose 6-phosphate (R00772, EC 5.3.1.8). Catalysed by mannose-6-phosphate isomerase: manA (K3U96_19355).
- alpha-D-Glucose 6-phosphate => D-Glucose 1-phosphate. D-Glucose 1-phosphate <=> alpha-D-Glucose 6-phosphate (R00959, EC 5.4.2.2). Catalysed by phosphoglucomutase: pgm (K3U96_18110).
- D-Glucose 1-phosphate => ADP-glucose. ATP + D-Glucose 1-phosphate <=> Diphosphate + ADP-glucose (R00948, EC 2.7.7.27). Catalysed by glucose-1-phosphate adenylyltransferase: glgC (K3U96_06580).
- dTDP-6-deoxy-beta-L-talose <=> dTDP-L-rhamnose (R10279, EC 5.1.3.25). Catalysed by dTDP-L-rhamnose 4-epimerase: K3U96_22855, K3U96_24035.
- alpha-D-Glucose 6-phosphate <=> D-Fructose 6-phosphate (R13199, EC 5.3.1.9). Catalysed by glucose-6-phosphate isomerase: pgi (K3U96_04880).
- UDP-L-arabinose <=> UDP-L-arabinofuranose (R09009, EC 5.4.99.9). Catalysed by UDP-galactopyranose mutase: glf.

[Modules complete in this genome]
- UDP-Glc biosynthesis, Glc => UDP-Glc (M00549)
- dTDP-L-Rha biosynthesis, Glc-1P => dTDP-L-Rha (M00793)
- UDP-GlcNAc biosynthesis, prokaryotes, Fru-6P => UDP-GlcNAc (M00909)
- UDP-MurNAc biosynthesis, Fru-6P => UDP-MurNAc (M00995)
- UDP-Galf biosynthesis, UDP-Glc => UDP-Galf (M01004)
- GDP-Man biosynthesis, Fru-6P => GDP-Man (M01000)
